One subsystem of output_pathwaytools_ec042 (PaulineGHG/aucomana), a genome-scale metabolic model of an organism or community that the file does not name: 5 reactions and 4 genes.

1. bifunctional adenosylcobalamin biosynthesis protein [includes adenosylcobinamide kinase; adenosylcobinamide-phosphate guanylyltransferase]
   adenosylcobinamide + ATP → H+ + adenosyl-cobinamide phosphate + ADP  (cytosol)
   Genes: EC042_2231

2. bifunctional adenosylcobalamin biosynthesis protein [includes adenosylcobinamide kinase; adenosylcobinamide-phosphate guanylyltransferase]
   H+ + adenosyl-cobinamide phosphate + GTP → adenosylcobinamide-GDP + diphosphate  (cytosol)
   Genes: EC042_2231

3. RXN-19338
   a [reduced flavoprotein] + 2 [corrinoid adenosyltranferase]-cob(II)inamide → an [oxidized flavoprotein] + 2 H+ + 2 [corrinoid adenosyltranferase]-cob(I)inamide  (cytosol)

4. ethanolamine utilization cobalamin adenosyltransferase
   2 ATP + 2 [corrinoid adenosyltranferase]-cob(I)inamide → 2 adenosylcobinamide + 2 triphosphate + 2 a  (cytosol)
   Genes: (EC042_2658) or (EC042_0748) or (EC042_1395)

5. ethanolamine utilization cobalamin adenosyltransferase
   cob(II)inamide + a → [corrinoid adenosyltranferase]-cob(II)inamide  (cytosol)
   Genes: (EC042_2658) or (EC042_0748) or (EC042_1395)

Subsystem: adenosylcobinamide-GDP salvage from cobinamide I